Ubiquinone and other terpenoid-quinone biosynthesis in Pseudomonas putida S12
Subsystem of AGORA2 Pseudomonas putida S12, a genome-scale metabolic model of Pseudomonas putida S12, version 2.01. It holds 21 reactions and 9 genes.
Reactions are grouped by the subsystem they have in other AGORA2 strains.

- 2-Octaprenyl-3-methyl-6-methoxy-1,4-benzoquinone + NADPH + O2 → H2O + NADP+ + 2-Octaprenyl-3-methyl-5-hydroxy-6-methoxy-1,4-benzoquinone in the cytoplasm. oxidoreductase (EC 1.14.13.-), encoded by 1215087.3.1746_16.peg.
- S-Adenosyl-L-methionine + 2-Octaprenyl-3-methyl-5-hydroxy-6-methoxy-1,4-benzoquinone ⇌ S-Adenosyl-L-homocysteine + Ubiquinone-8 in the cytoplasm. 3-demethylubiquinone-9 3-o-methyltransferase (EC 2.1.1.64), encoded by 1215087.3.3239_10.peg or 1215087.3.5527_11.peg or 1215087.3.5527_11.peg.
- 2-Demethylmenaquinone 8 + S-Adenosyl-L-methionine ⇌ S-Adenosyl-L-homocysteine + H+ + Menaquinone 8 in the cytoplasm. S-adenosylmethione:2-demthylmenaquinone methyltransferase (menaquinone 8), encoded by 1215087.3.4561.peg.
- chorismate → 4-hydroxybenzoate + Pyruvate in the cytoplasm. Chorismate pyruvate lyase (EC 4.1.3.40), encoded by 1215087.3.5307_1.peg.
- 4-hydroxybenzoate + all-trans-Octaprenyl diphosphate → 3-Octaprenyl-4-hydroxybenzoate + Diphosphate in the cytoplasm. Hydroxybenzoate octaprenyltransferase (EC 2.5.1.39), encoded by 1215087.3.5306_4.peg.
- 3-Octaprenyl-4-hydroxybenzoate + H+ → 2-Octaprenylphenol + CO2 in the cytoplasm. Octaprenyl-hydroxybenzoate decarboxylase (EC 4.1.1.-), encoded by RPPX_RS10420 or RPPX_RS06465.
- 2-Octaprenylphenol + H+ + NADPH + O2 → 2-Octaprenyl-6-hydroxyphenol + H2O + NADP+ in the cytoplasm. R04987 (EC 1.14.13.-), encoded by 1215087.3.1746_16.peg.
- 2-Octaprenyl-6-hydroxyphenol + S-Adenosyl-L-methionine → 2-Octaprenyl-6-methoxyphenol + S-Adenosyl-L-homocysteine + H+ in the cytoplasm. 2-octaprenyl-6-hydroxyphenol methylase (EC 2.1.1.222, 2.1.1.64), encoded by 1215087.3.3239_10.peg or 1215087.3.5527_11.peg or 1215087.3.5527_11.peg.
- 2-Octaprenyl-6-methoxyphenol + O2 → 2-Octaprenyl-6-methoxy-1,4-benzoquinone + H2O in the cytoplasm. 2-octaprenyl-6-methoxyphenol hydroxylase (EC 1.14.13.-), encoded by 1215087.3.1748.peg.
- 2-Octaprenyl-6-methoxyphenol + 2 ATP + 3 H2O + NAD+ → 2-Octaprenyl-6-methoxy-1,4-benzoquinol + 2 ADP + 3 H+ + NADH + 2 phosphate in the cytoplasm. 2-octaprenyl-6-methoxyphenol hydroxylase (anaerobic) (EC 1.14.13.-), no gene assigned.
- 2-Octaprenyl-6-methoxy-1,4-benzoquinol + S-Adenosyl-L-methionine → 2-Octaprenyl-3-methyl-6-methoxy- 1,4-benzoquinol + S-Adenosyl-L-homocysteine + H+ in the cytoplasm. 2-Octaprenyl-6-methoxy-benzoquinol methylase (EC 2.1.1.201), no gene assigned.
- 2-Octaprenyl-3-methyl-6-methoxy- 1,4-benzoquinol + 2 ATP + 3 H2O + NAD+ → 2-Octaprenyl-3-methyl-5-hydroxy-6-methoxy-1,4-benzoquinol + 2 ADP + 3 H+ + NADH + 2 phosphate in the cytoplasm. 2-Octaprenyl-3-methyl-6-methoxy-1,4-benzoquinol hydroxylase (anaerobic) (EC 1.14.13.-), no gene assigned.
- 2-Octaprenyl-3-methyl-5-hydroxy-6-methoxy-1,4-benzoquinol + S-Adenosyl-L-methionine → S-Adenosyl-L-homocysteine + H+ + Ubiquinol-8 in the cytoplasm. 3-Dimethylubiquinonol 3-methyltransferase (EC 2.1.1.64), no gene assigned.
- 2-Octaprenylphenol + 2 ATP + 3 H2O + NAD+ → 2-Octaprenyl-6-hydroxyphenol + 2 ADP + 3 H+ + NADH + 2 phosphate in the cytoplasm. 2-Octaprenylphenol hydroxylase (anaerobic), no gene assigned.
- 2-Oxoglutarate + H+ + Isochorismate ⇌ 2-Succinyl-6-hydroxy-2,4-cyclohexadiene-1-carboxylate + CO2 + Pyruvate in the cytoplasm. 2 succinyl 6 hydroxy 2 4 cyclohexadiene 1 carboxylate synthase (EC 4.2.99.20, 2.2.1.9), no gene assigned.
- 2-Succinyl-6-hydroxy-2,4-cyclohexadiene-1-carboxylate → H2O + o-Succinylbenzoate in the cytoplasm. O-succinylbenzoate-CoA synthase (EC 4.2.1.-), no gene assigned.
- ATP + CoA + o-Succinylbenzoate → AMP + Diphosphate + O-Succinylbenzoyl-CoA in the cytoplasm. o-succinylbenzoate-CoA ligase (EC 6.2.1.26), no gene assigned.
- O-Succinylbenzoyl-CoA → CoA + 1,4-Dihydroxy-2-naphthoate in the cytoplasm. naphthoate synthase (EC 4.1.3.36), no gene assigned.
- 1,4-Dihydroxy-2-naphthoate + H+ + all-trans-Octaprenyl diphosphate → 2-Demethylmenaquinol 8 + CO2 + Diphosphate in the cytoplasm. 1,4-dihydroxy-2-naphthoate octaprenyltransferase (EC 2.5.1.74), no gene assigned.
- 2-Demethylmenaquinol 8 + S-Adenosyl-L-methionine → S-Adenosyl-L-homocysteine + H+ + Menaquinol 8 in the cytoplasm. S-adenosylmethione:2-demthylmenaquinole methyltransferase (menaquinone 8) (EC 2.1.1.163), no gene assigned.
- chorismate ⇌ Isochorismate in the cytoplasm. isochorismate synthase (EC 5.4.99.6), no gene assigned.

Genes: 1215087.3.1746_16.peg, 1215087.3.1748.peg, 1215087.3.4561.peg, 1215087.3.5307_1.peg, 1215087.3.3239_10.peg, 1215087.3.5527_11.peg, 1215087.3.5306_4.peg, RPPX_RS10420, RPPX_RS06465